Folate biosynthesis in Limosilactobacillus frumenti DSM 13145
Subsystem of Lactobacillus frumenti DSM 13145 (Tjmoutinho/Lactobacillus), a genome-scale metabolic model of Limosilactobacillus frumenti DSM 13145. It holds 10 reactions and 8 genes.
The model file names no subsystems; reactions are grouped by the subsystem or pathway that their identifiers have in BiGG, VMH, KEGG or MetaCyc, so a group may be only a fragment of its pathway.

1. 2-amino-4-hydroxy-6-(D-erythro-1,2,3-trihydroxypropyl)-7,8-dihydropteridine glycolaldehyde-lyase (rxn02504_c), EC 4.1.2.25
   Dihydroneopterin ⇌ Glycolaldehyde + 6-hydroxymethyl dihydropterin  (cytosol)
   Genes: 1423746_._3_._peg_._1217

2. ATP:2-amino-4-hydroxy-6-hydroxymethyl-7,8-dihydropteridine 6'-pyrophosphotransferase (rxn02503_c), EC 2.7.6.3
   ATP + 6-hydroxymethyl dihydropterin ⇌ AMP + H+ + 2-Amino-4-hydroxy-6-hydroxymethyl-7-8-dihydropteridinediphosphate  (cytosol)
   Genes: 1423746_._3_._peg_._1216

3. 2-amino-4-hydroxy-6-hydroxymethyl-7,8-dihydropteridine-diphosphate:4-aminobenzoate 2-amino-4-hydroxydihydropteridine-6-methenyltransferase (rxn02201_c), EC 2.5.1.15
   ABEE + 2-Amino-4-hydroxy-6-hydroxymethyl-7-8-dihydropteridinediphosphate → PPi + H+ + Dihydropteroate  (cytosol)
   Genes: 1423746_._3_._peg_._1212 or 1423746_._3_._peg_._1400

4. 2-amino-4-hydroxy-6-hydroxymethyl-7,8-dihydropteridine:4-aminobenzoate 2-amino-4-hydroxydihydropteridine-6-methenyltransferase (rxn02200_c), EC 2.5.1.15
   ABEE + 6-hydroxymethyl dihydropterin ⇌ H2O + Dihydropteroate  (cytosol)
   Genes: 1423746_._3_._peg_._1212 or 1423746_._3_._peg_._1400

5. 7,8-dihydropteroate:L-glutamate ligase (ADP-forming) (rxn01603_c), EC 6.3.2.12, 6.3.2.17
   ATP + L-Glutamate + Dihydropteroate → ADP + Phosphate + H+ + Dihydrofolate  (cytosol)
   Genes: (1423746_._3_._peg_._1214 or 1423746_._3_._peg_._1637) and (1423746_._3_._peg_._1214 or 1423746_._3_._peg_._1637)

6. GTP 8,9-hydrolase (rxn00302_c), EC 3.5.4.16
   H2O + GTP → Formamidopyrimidine nucleoside triphosphate  (cytosol)
   Genes: 1423746_._3_._peg_._1215 or 1423746_._3_._peg_._212

7. formamidopyrimidine nucleoside triphosphate amidohydrolase (rxn03419_c), EC 3.5.4.16
   H2O + Formamidopyrimidine nucleoside triphosphate ⇌ Formate + H+ + 2,5-Diaminopyrimidine nucleoside triphosphate  (cytosol)
   Genes: 1423746_._3_._peg_._1215 or 1423746_._3_._peg_._212

8. 2,5-Diaminopyrimidine nucleoside triphosphate mutase (rxn03421_c), EC 3.5.4.16
   2,5-Diaminopyrimidine nucleoside triphosphate ⇌ 2,5-Diamino-6-(5'-triphosphoryl-3',4'-trihydroxy-2'-oxopentyl)- amino-4-oxopyrimidine  (cytosol)
   Genes: 1423746_._3_._peg_._1215 or 1423746_._3_._peg_._212

9. 2-Amino-4-hydroxy-6-(erythro-1,2,3-trihydroxypropyl) dihydropteridine triphosphate hydrolase (rxn03174_c), EC 3.5.4.16
   2,5-Diamino-6-(5'-triphosphoryl-3',4'-trihydroxy-2'-oxopentyl)- amino-4-oxopyrimidine → H2O + 7,8-Dihydroneopterin 3'-triphosphate  (cytosol)
   Genes: 1423746_._3_._peg_._1215 or 1423746_._3_._peg_._212

10. Tetrahydrofolate:L-glutamate gamma-ligase (ADP-forming) (rxn00689_c), EC 6.3.2.17
   ATP + L-Glutamate + Tetrahydrofolate → ADP + Phosphate + H+ + THF-L-glutamate  (cytosol)
   Genes: (1423746_._3_._peg_._1214 or 1423746_._3_._peg_._1637) and (1423746_._3_._peg_._1214 or 1423746_._3_._peg_._1637)